Fatty acid elongation in Lapidilactobacillus dextrinicus DSM 20335
Subsystem of Lactobacillus dextrinicus DSM 20335 (Tjmoutinho/Lactobacillus), a genome-scale metabolic model of Lapidilactobacillus dextrinicus DSM 20335. It holds 6 reactions and 1 gene.
The model file names no subsystems; reactions are grouped by the subsystem or pathway that their identifiers have in BiGG, VMH, KEGG or MetaCyc, so a group may be only a fragment of its pathway.

1. Hexanoyl-CoA:acetyl-CoA C-acyltransferase (rxn03248_c), EC 2.3.1.16
   Acetyl-CoA + Hexanoyl-CoA <-> CoA + 3-Oxooctanoyl-CoA  (cytosol)
   Genes: 1423738_._3_._peg_._805

2. Octanoyl-CoA:acetyl-CoA C-acyltransferase (rxn02680_c), EC 2.3.1.16
   Acetyl-CoA + Octanoyl-CoA <-> CoA + 3-Oxodecanoyl-CoA  (cytosol)
   Genes: 1423738_._3_._peg_._805

3. myristoyl-CoA:acetylCoA C-myristoyltransferase (rxn02804_c), EC 2.3.1.155, 2.3.1.16
   Acetyl-CoA + Myristoyl-CoA <-> CoA + 3-Oxopalmitoyl-CoA  (cytosol)
   Genes: 1423738_._3_._peg_._805

4. Decanoyl-CoA:acetyl-CoA C-acyltransferase (rxn03243_c), EC 2.3.1.16
   Acetyl-CoA + Decanoyl-CoA <-> CoA + 3-Oxododecanoyl-CoA  (cytosol)
   Genes: 1423738_._3_._peg_._805

5. butanoyl-CoA:acetyl-CoA C-butanoyltransferase (rxn00874_c), EC 2.3.1.16, 2.3.1.9
   Acetyl-CoA + Butyryl-CoA <-> CoA + 3-Oxohexanoyl-CoA  (cytosol)
   Genes: 1423738_._3_._peg_._805 or 1423738_._3_._peg_._805

6. Lauroyl-CoA:acetyl-CoA C-acyltransferase (rxn06510_c), EC 2.3.1.16
   Acetyl-CoA + Lauroyl-CoA <-> CoA + 3-Oxotetradecanoyl-CoA  (cytosol)
   Genes: 1423738_._3_._peg_._805